A KEGG organism pathway
Organism: Pandoraea commovens (Prokaryotes > Bacteria > Betaproteobacteria > Pandoraea)
Genes are placed on KEGG's reference pathway by orthology. The organism may not use every step.

Reaction sequence 1 (genes listed for only part of it):
(1) Sulfate => Adenylyl sulfate. ATP + Sulfate <=> Diphosphate + Adenylyl sulfate (R00529, EC 2.7.7.4). Catalysed by sulfate adenylyltransferase subunit 1: NTU39_07075; sulfate adenylyltransferase subunit 2: cysD (NTU39_07070).
(2) Adenylyl sulfate => 3'-Phosphoadenylyl sulfate. Reaction R00509. No gene is listed for this step.
(3) 3'-Phosphoadenylyl sulfate => Sulfite. Thioredoxin + 3'-Phosphoadenylyl sulfate <=> Thioredoxin disulfide + Sulfite + Adenosine 3',5'-bisphosphate (R02021, EC 1.8.4.8). Catalysed by phosphoadenosine phosphosulfate reductase: NTU39_07065.
(4) Sulfite => Hydrogen sulfide. Hydrogen sulfide + 3 NADP+ + 3 H2O <=> Sulfite + 3 NADPH + 3 H+ (R00858, EC 1.8.1.2). Catalysed by sulfite reductase (NADPH) flavoprotein alpha-component: NTU39_15280, NTU39_16035; sulfite reductase (NADPH) hemoprotein beta-component: NTU39_16040, NTU39_16140.

Further reactions:
* Thiosulfate => Sulfate. Thiosulfate + 5 H2O + 8 Ferricytochrome c <=> 2 Sulfate + 8 Ferrocytochrome c + 10 H+ (R10151). Catalysed by L-cysteine S-thiosulfotransferase: soxA (NTU39_25755); L-cysteine S-thiosulfotransferase: soxX (NTU39_25750); S-sulfosulfanyl-L-cysteine sulfohydrolase: soxB (NTU39_25740); sulfane dehydrogenase subunit SoxC: soxC (NTU39_25780); sulfur-oxidizing protein SoxY: soxY (NTU39_25765); sulfur-oxidizing protein SoxZ: soxZ (NTU39_25760); S-disulfanyl-L-cysteine oxidoreductase SoxD: NTU39_25775.
* Hydrogen sulfide => Sulfur. Hydrogen sulfide + 2 Ferricytochrome c <=> Sulfur + 2 Ferrocytochrome c + 2 H+ (R09499, EC 1.8.2.3). Catalysed by sulfide dehydrogenase [flavocytochrome c] flavoprotein chain: NTU39_25795.

Name of this pathway: Sulfur cycle - Pandoraea commovens
KEGG pathway pcom01320
Class: Pathway map

Modules complete in this genome:
* Sulfur oxidation, SOX system, thiosulfate => sulfate (M00595)
